Peptidoglycan biosynthesis in Sodalis praecaptivus
Subsystem of KBase model GCF_000517425.1, a genome-scale metabolic model of Sodalis praecaptivus. It holds 7 reactions and 6 genes.
The model file names no subsystems; reactions are grouped by the subsystem or pathway that their identifiers have in BiGG, VMH, KEGG or MetaCyc, so a group may be only a fragment of its pathway.

1. Undecaprenyl-diphosphate phosphohydrolase (rxn03901_c0), EC 3.6.1.27
   H2O + Bactoprenyl diphosphate → Phosphate + 2 H+ + Undecaprenylphosphate  (cytosol)
   Genes: SANT_RS18480

2. UDPMurAc(oyl-L-Ala-D-gamma-Glu-L-Lys-D-Ala-D-Ala):undecaprenyl-phosphate phospho-N-acetylmuramoyl-pentapeptide-transferase (rxn03903_c0), EC 2.7.8.13
   Undecaprenylphosphate + UDPMurAc(oyl-L-Ala-D-gamma-Glu-L-Lys-D-Ala-D-Ala) ⇌ UMP + MurAc(oyl-L-Ala-D-gamma-Glu-L-Lys-D-Ala-D-Ala)-diphospho- undecaprenol  (cytosol)
   Genes: SANT_RS17130

3. UDP-N-acetylmuramoyl-L-alanyl-gamma-D-glutamyl-meso-2,6-diaminopimeloyl-D-alanyl-D-alanine:undecaprenyl-phosphate phospho-N-acetylmuramoyl-pentapeptide-transferase (rxn03904_c0), EC 2.7.8.13
   Undecaprenylphosphate + UDP-N-acetylmuramoyl-L-alanyl-D-glutamyl-6-carboxy-L-lysyl-D-alanyl- D-alanine ⇌ UMP + Undecaprenyl-diphospho-N-acetylmuramoyl-L-alanyl-D-glutamyl-meso-2-6-diaminopimeloyl-D-alanyl-D-alanine  (cytosol)
   Genes: SANT_RS17130

4. UDP-N-acetyl-D-glucosamine:undecaprenyl-diphospho-N-acetylmuramoyl-L-alanyl-gamma-D-glutamyl-meso-2,6-diaminopimeloyl-D-alanyl-D-alanine 4-beta-N-acetylglucosaminlytransferase (rxn03408_c0), EC 2.4.1.227
   UDP-N-acetylglucosamine + Undecaprenyl-diphospho-N-acetylmuramoyl-L-alanyl-D-glutamyl-meso-2-6-diaminopimeloyl-D-alanyl-D-alanine ⇌ UDP + Undecaprenyl-diphospho-N-acetylmuramoyl--N-acetylglucosamine-L-ala-D-glu-meso-2-6-diaminopimeloyl-D-ala-D-ala  (cytosol)
   Genes: SANT_RS17115

5. Undecaprenyl-diphospho-N-acetylmuramoyl-(N-acetylglucosamine)- (rxn03409_c0), EC 6.3.1.2
   ATP + NH3 + Undecaprenyl-diphospho-N-acetylmuramoyl--N-acetylglucosamine-L-ala-D-glu-meso-2-6-diaminopimeloyl-D-ala-D-ala → ADP + Phosphate + H+ + Undecaprenyl-diphospho-N-acetylmuramoyl-(N-acetylglucosamine)-L-alanyl-D-glutaminyl-meso-2,6-diaminopimeloyl-D-alanyl-D-alanine  (cytosol)
   Genes: SANT_RS04825 and SANT_RS23595 and SANT_RS20830

6. UDP-N-acetyl-D-glucosamine:N-acetyl-alpha-D-muramyl(oyl-L-Ala-gamma-D-Glu-L-Lys-D-Ala-D-Ala)-diphosphoundecaprenol 4-beta-N-acetylglucosaminlytransferase (rxn03933_c0), EC 2.4.1.227
   UDP-N-acetylglucosamine + MurAc(oyl-L-Ala-D-gamma-Glu-L-Lys-D-Ala-D-Ala)-diphospho- undecaprenol ⇌ UDP + Undecaprenyl-diphospho-N-acetylmuramoyl-(N-acetylglucosamine)-L-alanyl-gamma-D-glutamyl-L-lysyl-D-alanyl-D-alanine  (cytosol)
   Genes: SANT_RS17115

7. Undecaprenyl-diphospho-N-acetylmuramoyl-(N-acetylglucosamine)-L-alanyl-gamma-D-glutamyl-L-lysyl-D-alanyl-D-alanine:ammonia ligase (ADP-forming) (rxn03407_c0), EC 6.3.5.-
   ATP + NH3 + Undecaprenyl-diphospho-N-acetylmuramoyl-(N-acetylglucosamine)-L-alanyl-gamma-D-glutamyl-L-lysyl-D-alanyl-D-alanine → ADP + Phosphate + H+ + Undecaprenyl-diphospho-N-acetylmuramoyl-(N-acetylglucosamine)-L-alanyl-D-isoglutaminyl-L-lysyl-D-alanyl-D-alanine  (cytosol)
   Genes: SANT_RS04825 and SANT_RS23595 and SANT_RS20830